Peptidoglycan biosynthesis - Thermotoga sp. RQ7
KEGG pathway thr00550
Organism: Thermotoga sp. RQ7 (Prokaryotes > Bacteria > Thermotogota > Thermotoga)
Derived from the reference map by orthology, which does not show that the pathway is active here.
Class: Metabolism > Glycan biosynthesis and metabolism

## Reactions
UDP-N-acetyl-alpha-D-glucosamine => UDP-N-acetyl-3-(1-carboxyvinyl)-D-glucosamine. Phosphoenolpyruvate + UDP-N-acetyl-alpha-D-glucosamine <=> UDP-N-acetyl-3-(1-carboxyvinyl)-D-glucosamine + Orthophosphate (R00660, EC 2.5.1.7). Catalysed by UDP-N-acetylglucosamine 1-carboxyvinyltransferase: TRQ7_04430.
UDP-N-acetyl-3-(1-carboxyvinyl)-D-glucosamine => UDP-N-acetylmuramate. UDP-N-acetylmuramate + NAD+ <=> UDP-N-acetyl-3-(1-carboxyvinyl)-D-glucosamine + NADH + H+ (R03191, EC 1.3.1.98). Catalysed by UDP-N-acetylmuramate dehydrogenase: TRQ7_05945.
UDP-N-acetylmuramate => UDP-N-acetylmuramoyl-L-alanine. ATP + UDP-N-acetylmuramate + L-Alanine <=> ADP + Orthophosphate + UDP-N-acetylmuramoyl-L-alanine (R03193, EC 6.3.2.8). Catalysed by UDP-N-acetylmuramate--alanine ligase: TRQ7_03740.
UDP-N-acetylmuramoyl-L-alanine => UDP-N-acetylmuramoyl-L-alanyl-D-glutamate. ATP + UDP-N-acetylmuramoyl-L-alanine + D-Glutamate <=> ADP + Orthophosphate + UDP-N-acetylmuramoyl-L-alanyl-D-glutamate (R02783, EC 6.3.2.9). Catalysed by UDP-N-acetylmuramoylalanine--D-glutamate ligase: TRQ7_03725.
UDP-N-acetylmuramoyl-L-alanyl-gamma-D-glutamyl-L-lysine + D-Alanyl-D-alanine => UDPMurNAc(oyl-L-Ala-D-gamma-Glu-L-Lys-D-Ala-D-Ala). ATP + UDP-N-acetylmuramoyl-L-alanyl-gamma-D-glutamyl-L-lysine + D-Alanyl-D-alanine <=> ADP + Orthophosphate + UDPMurNAc(oyl-L-Ala-D-gamma-Glu-L-Lys-D-Ala-D-Ala) (R04573, EC 6.3.2.10). Catalysed by UDP-N-acetylmuramoyl-tripeptide--D-alanyl-D-alanine ligase: TRQ7_03715.
UDPMurNAc(oyl-L-Ala-D-gamma-Glu-L-Lys-D-Ala-D-Ala) + di-trans,poly-cis-Undecaprenyl phosphate => MurAc(oyl-L-Ala-D-gamma-Glu-L-Lys-D-Ala-D-Ala)-diphospho-undecaprenol. UDPMurNAc(oyl-L-Ala-D-gamma-Glu-L-Lys-D-Ala-D-Ala) + di-trans,poly-cis-Undecaprenyl phosphate <=> UMP + MurAc(oyl-L-Ala-D-gamma-Glu-L-Lys-D-Ala-D-Ala)-diphospho-undecaprenol (R05629, EC 2.7.8.13). Catalysed by phospho-N-acetylmuramoyl-pentapeptide-transferase: mraY (TRQ7_03720).
MurAc(oyl-L-Ala-D-gamma-Glu-L-Lys-D-Ala-D-Ala)-diphospho-undecaprenol => Undecaprenyl-diphospho-N-acetylmuramoyl-(N-acetylglucosamine)-L-alanyl-gamma-D-glutamyl-L-lysyl-D-alanyl-D-alanine. MurAc(oyl-L-Ala-D-gamma-Glu-L-Lys-D-Ala-D-Ala)-diphospho-undecaprenol + UDP-N-acetyl-alpha-D-glucosamine <=> Undecaprenyl-diphospho-N-acetylmuramoyl-(N-acetylglucosamine)-L-alanyl-gamma-D-glutamyl-L-lysyl-D-alanyl-D-alanine + UDP (R05662, EC 2.4.1.227). Catalysed by UDP-N-acetylglucosamine--N-acetylmuramyl-(pentapeptide) pyrophosphoryl-undecaprenol N-acetylglucosamine transferase: TRQ7_03735.
UDP-N-acetylmuramoyl-L-alanyl-D-glutamate => UDP-N-acetylmuramoyl-L-alanyl-gamma-D-glutamyl-meso-2,6-diaminopimelate. ATP + UDP-N-acetylmuramoyl-L-alanyl-D-glutamate + meso-2,6-Diaminoheptanedioate <=> ADP + Orthophosphate + UDP-N-acetylmuramoyl-L-alanyl-gamma-D-glutamyl-meso-2,6-diaminopimelate (R02788, EC 6.3.2.13). Catalysed by UDP-N-acetylmuramoyl-L-alanyl-D-glutamate--2,6-diaminopimelate ligase: TRQ7_03710.
UDP-N-acetylmuramoyl-L-alanyl-gamma-D-glutamyl-meso-2,6-diaminopimelate + D-Alanyl-D-alanine => UDP-N-acetylmuramoyl-L-alanyl-D-glutamyl-6-carboxy-L-lysyl-D-alanyl-D-alanine. ATP + UDP-N-acetylmuramoyl-L-alanyl-gamma-D-glutamyl-meso-2,6-diaminopimelate + D-Alanyl-D-alanine <=> ADP + Orthophosphate + UDP-N-acetylmuramoyl-L-alanyl-D-glutamyl-6-carboxy-L-lysyl-D-alanyl-D-alanine (R04617, EC 6.3.2.10). Catalysed by UDP-N-acetylmuramoyl-tripeptide--D-alanyl-D-alanine ligase: TRQ7_03715.
UDP-N-acetylmuramoyl-L-alanyl-D-glutamyl-6-carboxy-L-lysyl-D-alanyl-D-alanine + di-trans,poly-cis-Undecaprenyl phosphate => Undecaprenyl-diphospho-N-acetylmuramoyl-L-alanyl-D-glutamyl-meso-2,6-diaminopimeloyl-D-alanyl-D-alanine. UDP-N-acetylmuramoyl-L-alanyl-D-glutamyl-6-carboxy-L-lysyl-D-alanyl-D-alanine + di-trans,poly-cis-Undecaprenyl phosphate <=> UMP + Undecaprenyl-diphospho-N-acetylmuramoyl-L-alanyl-D-glutamyl-meso-2,6-diaminopimeloyl-D-alanyl-D-alanine (R05630, EC 2.7.8.13). Catalysed by phospho-N-acetylmuramoyl-pentapeptide-transferase: mraY.
Undecaprenyl-diphospho-N-acetylmuramoyl-L-alanyl-D-glutamyl-meso-2,6-diaminopimeloyl-D-alanyl-D-alanine => Undecaprenyl-diphospho-N-acetylmuramoyl-(N-acetylglucosamine)-L-alanyl-D-glutamyl-meso-2,6-diaminopimeloyl-D-alanyl-D-alanine. Undecaprenyl-diphospho-N-acetylmuramoyl-L-alanyl-D-glutamyl-meso-2,6-diaminopimeloyl-D-alanyl-D-alanine + UDP-N-acetyl-alpha-D-glucosamine <=> Undecaprenyl-diphospho-N-acetylmuramoyl-(N-acetylglucosamine)-L-alanyl-D-glutamyl-meso-2,6-diaminopimeloyl-D-alanyl-D-alanine + UDP (R05032, EC 2.4.1.227). Catalysed by UDP-N-acetylglucosamine--N-acetylmuramyl-(pentapeptide) pyrophosphoryl-undecaprenol N-acetylglucosamine transferase: TRQ7_03735.
UDP-N-acetyl-3-(1-carboxyvinyl)-D-glucosamine => UDP-N-acetylmuramate. UDP-N-acetylmuramate + NADP+ <=> UDP-N-acetyl-3-(1-carboxyvinyl)-D-glucosamine + NADPH + H+ (R03192, EC 1.3.1.98). Catalysed by UDP-N-acetylmuramate dehydrogenase: TRQ7_05945.
D-Alanine <=> D-Alanyl-D-alanine. ATP + 2 D-Alanine <=> ADP + Orthophosphate + D-Alanyl-D-alanine (R01150, EC 6.3.2.4). Catalysed by D-alanine-D-alanine ligase: TRQ7_03600.
trans,trans-Farnesyl diphosphate => di-trans,poly-cis-Undecaprenyl diphosphate. trans,trans-Farnesyl diphosphate + 8 Isopentenyl diphosphate <=> di-trans,poly-cis-Undecaprenyl diphosphate + 8 Diphosphate (R06447, EC 2.5.1.31). Catalysed by undecaprenyl diphosphate synthase: TRQ7_07450.
di-trans,poly-cis-Undecaprenyl diphosphate => di-trans,poly-cis-Undecaprenyl phosphate. di-trans,poly-cis-Undecaprenyl diphosphate + H2O <=> di-trans,poly-cis-Undecaprenyl phosphate + Orthophosphate (R05627, EC 3.6.1.27). Catalysed by undecaprenyl-diphosphatase: TRQ7_00170.

## Other genes on the map
TRQ7_00205: penicillin-binding protein [K05366; EC 2.4.99.28, 3.4.16.4]
TRQ7_01835: penicillin-binding protein [K05515; EC 3.4.16.4]
TRQ7_00285: penicillin-binding protein [K03587; EC 3.4.16.4]
